SRR9219910.asm1 (Gibbons-Lab/2021_microbiome_course_data): Threonine and Lysine Metabolism
Organism: an organism or community that the file does not name
19 reactions and 32 genes.
The model file names no subsystems; reactions are grouped by the subsystem or pathway that their identifiers have in BiGG, VMH, KEGG or MetaCyc, so a group may be only a fragment of its pathway.

1. Aspartate kinase (ASPK), EC 2.7.2.4
   L-Aspartate + ATP ⇌ 4-Phospho-L-aspartate + ADP  (cytosol)
   Genes: k141_149_28 or k141_195_14 or k141_212_60

2. Aspartate-semialdehyde dehydrogenase (ASAD), EC 1.2.1.11
   L-Aspartate 4-semialdehyde + Nicotinamide adenine dinucleotide phosphate + Phosphate ⇌ 4-Phospho-L-aspartate + H+ + Nicotinamide adenine dinucleotide phosphate - reduced  (cytosol)
   Genes: k141_23_6 or k141_42_50

3. L-allo-threonine dehydrogenase (ATHRDHr), EC 1.1.1.381
   L-Allo-threonine + Nicotinamide adenine dinucleotide phosphate ⇌ L-2-Amino-3-oxobutanoate + H+ + Nicotinamide adenine dinucleotide phosphate - reduced  (cytosol)
   Genes: k141_95_31

4. L-2-amino-3-oxobutanoate decarboxylation (spontaneous) (AOBUTDs), EC 1.1.1.381
   L-2-Amino-3-oxobutanoate + H+ → Aminoacetone + CO2  (cytosol)
   Genes: none (spontaneous)

5. Aminopropanol dehydrogenase reversible (APPLDHr), EC 1.1.1.75, 2.3.1.37
   Aminoacetone + H+ + Nicotinamide adenine dinucleotide - reduced ⇌ 1-Aminopropan-2-ol + Nicotinamide adenine dinucleotide  (cytosol)
   Genes: k141_149_23

6. Homoserine dehydrogenase (NADPH) (HSDy), EC 1.1.1.3
   L-Homoserine + Nicotinamide adenine dinucleotide phosphate ⇌ L-Aspartate 4-semialdehyde + H+ + Nicotinamide adenine dinucleotide phosphate - reduced  (cytosol)
   Genes: k141_149_28 or k141_212_60

7. Dihydrodipicolinate synthase (DHDPS)
   L-Aspartate 4-semialdehyde + Pyruvate → 2,3-Dihydrodipicolinate + 2 H2O + H+  (cytosol)
   Genes: k141_115_22 or k141_30_55

8. Dihydrodipicolinate reductase (NADPH) (DHDPRy), EC 1.3.1.26
   2,3-Dihydrodipicolinate + H+ + Nicotinamide adenine dinucleotide phosphate - reduced → Nicotinamide adenine dinucleotide phosphate + 2,3,4,5-Tetrahydrodipicolinate  (cytosol)
   Genes: k141_32_106

9. Tetrahydrodipicolinate succinylase (THDPS), EC 2.3.1.117
   H2O + Succinyl-CoA + 2,3,4,5-Tetrahydrodipicolinate → Coenzyme A + N-Succinyl-2-L-amino-6-oxoheptanedioate  (cytosol)
   Genes: k141_193_37 or k141_41_84

10. Succinyldiaminopimelate transaminase (SDPTA), EC 2.6.1.17
   2-Oxoglutarate + N-Succinyl-LL-2,6-diaminoheptanedioate ⇌ L-Glutamate + N-Succinyl-2-L-amino-6-oxoheptanedioate  (cytosol)
   Genes: k141_107_77 or k141_160_20 or k141_206_49 or k141_36_22 or k141_39_33 or k141_42_93 or k141_55_69

11. Homoserine kinase (HSK), EC 2.7.1.39
   ATP + L-Homoserine → ADP + H+ + O-Phospho-L-homoserine  (cytosol)
   Genes: k141_212_61

12. Threonine synthase (THRS), EC 4.2.3.1
   H2O + O-Phospho-L-homoserine → Phosphate + L-Threonine  (cytosol)
   Genes: k141_212_62

13. Threonine aldolase (THRA), EC 4.1.2.48, 4.1.2.5
   L-Threonine → Acetaldehyde + Glycine  (cytosol)
   Genes: k141_101_72 or k141_55_33

14. Phospho-L-threonine phosphatase (periplasmic) (PTHRpp), EC 3.1.3
   H2O + L-Threonine O-3-phosphate → Phosphate + L-Threonine  (periplasm)
   Genes: k141_195_49 or k141_41_11

15. Succinyl-diaminopimelate desuccinylase (SDPDS), EC 3.5.1.18
   H2O + N-Succinyl-LL-2,6-diaminoheptanedioate → LL-2,6-Diaminoheptanedioate + Succinate  (cytosol)
   Genes: k141_148_9 or k141_30_47

16. Diaminopimelate epimerase (DAPE), EC 5.1.1.7
   LL-2,6-Diaminoheptanedioate ⇌ Meso-2,6-Diaminoheptanedioate  (cytosol)
   Genes: k141_161_41

17. Diaminopimelate decarboxylase (DAPDC), EC 4.1.1.20
   Meso-2,6-Diaminoheptanedioate + H+ → CO2 + L-Lysine  (cytosol)
   Genes: k141_229_59

18. Lysine decarboxylase (LYSDC), EC 4.1.1.18
   H+ + L-Lysine → 1,5-Diaminopentane + CO2  (cytosol)
   Genes: k141_193_16 or k141_195_113 or k141_195_128

19. L-allo-Threonine Aldolase (THRA2)
   L-Allo-threonine → Acetaldehyde + Glycine  (cytosol)
   Genes: k141_101_72 or k141_55_33

Genes: k141_149_23, k141_23_6, k141_42_50, k141_149_28, k141_195_14, k141_212_60, k141_95_31, k141_229_59, k141_161_41, k141_32_106, k141_115_22, k141_30_55, k141_212_61, k141_193_16, k141_195_113, k141_195_128, k141_195_49, k141_41_11, k141_148_9, k141_30_47, k141_107_77, k141_160_20, k141_206_49, k141_36_22, k141_39_33, k141_42_93, k141_55_69, k141_193_37, k141_41_84, k141_101_72, k141_55_33, k141_212_62